One subsystem of allOutput (diCenzo-GC/Rhizobium_review_article), a genome-scale metabolic model of an organism or community that the file does not name: 12 reactions and 21 genes.
The model file names no subsystems; reactions are grouped by the subsystem or pathway that their identifiers have in BiGG, VMH, KEGG or MetaCyc, so a group may be only a fragment of its pathway.

1. 3-Phospho-glycerate dehydrogenase, EC 1.1.1.95
   NAD + 3-Phosphoglycerate <-> NADH + H+ + 3-Phosphonooxypyruvate  (cytosol)
   Genes: smc00641 or smc04462 or sma1838 or smb20113 or sma0085 or smc02045 or smc02828 or sma0510 or sma1347
   Note: PROTEIN_ASSOCIATION:(SerA or Smc04462 or Sma1838 or Smb20113 or Sma0085 or Smc02045 or Smc02828 or Sma0510 or Sma1347);KEGG_RID:R01513;PROTEIN_CLASS:1.1.1.95;SUPPORT_LEVEL:Experimental but incomplete;REFERENCES:This study;In this TnSeq data, there were less insertions in serA than expected, consistent with serA encoding the primary enzyme with this function.  However, the gene did not appear to be essential, either with and without pSymA and pSymB, indicating that at least one other gene likely is able to at least partially complement serA mutations.

2. Phosphoserine aminotransferase, EC 2.6.1.52
   2-Oxoglutarate + phosphoserine <-> L-Glutamate + 3-Phosphonooxypyruvate  (cytosol)
   Genes: smc00640
   Note: PROTEIN_ASSOCIATION:SerC;KEGG_RID:R04173;PROTEIN_CLASS:2.6.1.52;SUPPORT_LEVEL:Experimental;REFERENCES:This study;Based on Tn-seq and independent mutagenesis and confirmation of auxotrophy (Figure S14).

3. L-O-Phosphoserine phosphohydrolase, EC 3.1.3.3
   H2O + phosphoserine -> Phosphate + L-Serine + H+  (cytosol)
   Genes: smc01494
   Note: PROTEIN_ASSOCIATION:SerB;KEGG_RID:R00582;PROTEIN_CLASS:3.1.3.3;SUPPORT_LEVEL:Experimental;REFERENCES:This study

4. Serine hydroxymethyltransferase  SHMT, EC 2.1.2.1
   H2O + Glycine + 5-10-Methylenetetrahydrofolate <-> L-Serine + Tetrahydrofolate  (cytosol)
   Genes: smc01770
   Note: PROTEIN_ASSOCIATION:GlyA;KEGG_RID:R00945;PROTEIN_CLASS:2.1.2.1;SUPPORT_LEVEL:Experimental;REFERENCES:This study

5. L-serine hydrolase, EC 4.2.1.20
   L-Serine + Indoleglycerol phosphate -> H2O + L-Tryptophan + Glyceraldehyde3-phosphate  (cytosol)
   Genes: smc02765 and smc02766
   Note: PROTEIN_ASSOCIATION:(TrpA and TrpB);KEGG_RID:R02722;PROTEIN_CLASS:4.2.1.20;SUPPORT_LEVEL:Experimental;REFERENCES:Barsomian et al 1992; This study

6. Aspartate kinase, EC 2.7.2.4
   ATP + L-Aspartate + H+ <-> ADP + 4-Phospho-L-aspartate  (cytosol)
   Genes: smc02438
   Note: PROTEIN_ASSOCIATION:LysC;KEGG_RID:R00480;PROTEIN_CLASS:2.7.2.4;SUPPORT_LEVEL:Experimental;REFERENCES:This study

7. Aspartate-semialdehyde dehydrogenase, EC 1.2.1.11
   NADPH + 4-Phospho-L-aspartate -> NADP + Phosphate + L-Aspartate4-semialdehyde  (cytosol)
   Genes: smc04410
   Note: PROTEIN_ASSOCIATION:Asd;KEGG_RID:R02291;PROTEIN_CLASS:1.2.1.11;SUPPORT_LEVEL:Experimental;REFERENCES:This study

8. Homoserine dehydrogenase, EC 1.1.1.3
   NAD + L-Homoserine <-> NADH + H+ + L-Aspartate4-semialdehyde  (cytosol)
   Genes: smc00293
   Note: PROTEIN_ASSOCIATION:ThrA;KEGG_RID:R01773;PROTEIN_CLASS:1.1.1.3;SUPPORT_LEVEL:Experimental;REFERENCES:This study

9. Homoserine kinase type II, EC 2.7.1.39
   ATP + L-Homoserine <-> ADP + O-Phospho-L-homoserine  (cytosol)
   Genes: smc00017
   Note: PROTEIN_ASSOCIATION:ThrB;KEGG_RID:R01771;PROTEIN_CLASS:2.7.1.39;SUPPORT_LEVEL:Experimental;REFERENCES:This study

10. Threonine synthase, EC 4.2.3.1, 4.2.99.2
   H2O + O-Phospho-L-homoserine -> Phosphate + H+ + L-Threonine  (cytosol)
   Genes: smc00077
   Note: PROTEIN_ASSOCIATION:ThrC1;KEGG_RID:R01466;PROTEIN_CLASS:4.2.99.2;SUPPORT_LEVEL:Experimental;REFERENCES:This study

11. Threonine dehydratase, EC 4.3.1.19
   L-Threonine -> NH3 + 2-Oxobutyrate  (cytosol)
   Genes: smc00936
   Note: PROTEIN_ASSOCIATION:IlvA;KEGG_RID:R00996;PROTEIN_CLASS:4.3.1.19;SUPPORT_LEVEL:Predicted;REFERENCES:;ilvA did not appear to be essential for branched chain amino acid metabolism in this TnSeq data, which may be due to a bypass through rxn02302

12. 5-aminolevulinate synthase, EC 2.3.1.37
   Glycine + H+ + Succinyl-CoA -> CoA + CO2 + 5-Aminolevulinate  (cytosol)
   Genes: smc03104
   Note: PROTEIN_ASSOCIATION:HemA;KEGG_RID:R00830;PROTEIN_CLASS:2.3.1.37;SUPPORT_LEVEL:Experimental;REFERENCES:This study

Subsystem: Glycine, serine and threonine metabolism